One subsystem of AGORA2 Bifidobacterium dentium JCM 1195 DSM 20436, a genome-scale metabolic model of Bifidobacterium dentium JCM 1195 DSM 20436, version 2.01: 14 reactions and 7 genes.

- Citrate <-> cis-Aconitate + H2O in the cytosol. aconitase (half-reaction A, Citrate hydro-lyase) (EC 4.2.1.3), encoded by acnA and unknown gene.
- cis-Aconitate + H2O <-> Isocitrate in the cytosol. aconitase (half-reaction B, Isocitrate hydro-lyase) (EC 4.2.1.3), encoded by unknown gene and acnA.
- Citrate + CoA + H+ <-> Acetyl-CoA + H2O + Oxaloacetate in the cytosol. Oxaloacetate synthase, reversible (EC 2.3.3.1, 2.3.3.3, 4.1.3.7), encoded by BBDE_RS03100.
- L-malate + NAD+ <-> H+ + NADH + Oxaloacetate in the cytosol. Malate Dehydrogenase (EC 1.1.1.299, 1.1.1.37), no gene assigned.
- ATP + Oxaloacetate -> ADP + CO2 + Phosphoenolpyruvate in the cytosol. phosphoenolpyruvate carboxykinase (EC 4.1.1.49), no gene assigned.
- FADH2 + Ubiquinone-8 <-> FAD + Ubiquinol-8 in the cytosol. succinate dehyrdogenase (EC 1.3.99.1), encoded by BBDE_RS03920 and BBDE_RS03925.
- Fumarate + Menaquinol 8 -> Menaquinone 8 + Succinate in the cytosol. fumarate reductase (EC 1.3.99.1), encoded by BBDE_RS03925 or (BBDE_RS03920 and BBDE_RS03925).
- FAD + Succinate <-> FADH2 + Fumarate in the cytosol. succinate dehydrogenase (EC 1.3.5.2), encoded by BBDE_RS03920 and BBDE_RS03925 and unknown gene.
- 2-Demethylmenaquinol 8 + Fumarate -> 2-Demethylmenaquinone 8 + Succinate in the cytosol. fumarate reductase (EC 1.3.99.1), encoded by BBDE_RS03925 or (BBDE_RS03920 and BBDE_RS03925).
- Ubiquinone-8 + Succinate -> Fumarate + Ubiquinol-8 in the cytosol. succinate dehydrogenase (irreversible) (EC 1.3.5.2), encoded by BBDE_RS03925 or (BBDE_RS03925 and BBDE_RS03920).
- Fumarate + Ubiquinol-8 -> Ubiquinone-8 + Succinate in the cytosol. fumarate reductase (EC 1.3.99.1), no gene assigned.
- ATP + CoA + Succinate <-> ADP + phosphate + Succinyl-CoA in the cytosol. succinyl-CoA synthetase (ADP-forming) (EC 6.2.1.5), encoded by sucC and sucD.
- Fumarate + H2O <-> L-malate in the cytosol. Fumarase (EC 4.2.1.2), no gene assigned.
- L-malate + NAD+ -> CO2 + NADH + Pyruvate in the cytosol. malic enzyme (NAD) (EC 1.1.1.38), encoded by BBDE_RS05435.

Subsystem: Citric acid cycle